One subsystem of AGORA2 Lactobacillus reuteri mlc3, a genome-scale metabolic model of Lactobacillus reuteri mlc3, version 2.01: 5 reactions and 15 genes.
Reactions are grouped by the subsystem they have in other AGORA2 strains.

- D-Glutamate <-> L-glutamate in the cytoplasm. glutamate racemase (EC 5.1.1.3), encoded by ECM_RS0107840 or WP_019252381.1 or ECM_RS0109295 or WP_019252593.1 or WP_019252636.1 or ECM_RS0109550.
- ATP + L-glutamate + H+ <-> ADP + L-Glutamyl 1-phosphate in the cytoplasm. ATP:L-glutamate 1-phosphotransferase, encoded by ECM_RS0106305 or WP_003666439.1 or WP_019251462.1.
- ATP + L-glutamate + Ammonium -> ADP + L-glutamine + H+ + phosphate in the cytoplasm. Glutamine Synthetase (EC 6.3.1.2), encoded by ECM_RS0108535.
- L-glutamine + H2O -> L-glutamate + Ammonium in the cytoplasm. glutaminase (EC 1.4.1.13, 1.4.7.1, 3.5.1.2, 3.5.1.38, 4.3.3.6, 6.3.4.2, 6.3.5.2, 6.3.5.4, 6.3.5.5), encoded by ECM_RS0107505 or ECM_RS0101585 or WP_019252339.1.
- L-glutamate + H+ -> 4-Aminobutanoate + CO2 in the cytoplasm. Glutamate Decarboxylase (EC 4.1.1.15), encoded by ECM_RS0109285 or WP_019252591.1.

Genes: ECM_RS0106305, WP_003666439.1, WP_019251462.1, ECM_RS0108535, ECM_RS0109285, WP_019252591.1, ECM_RS0107505, ECM_RS0101585, WP_019252339.1, ECM_RS0107840, WP_019252381.1, ECM_RS0109295, WP_019252593.1, WP_019252636.1, ECM_RS0109550

Subsystem: Glutamate metabolism